A KEGG organism pathway
Organism: Fidelibacter multiformis (Prokaryotes > Bacteria > Fidelibacterota > Fidelibacter)
The steps and any description are KEGG's general ones. This genome's genes are matched to them by orthology.
Only part of this genome's gene assignments is listed here.

[Reactions]
  Nitrite => Ammonia. Ammonia + 2 H2O + 6 Ferricytochrome c <=> Nitrite + 6 Ferrocytochrome c + 6 H+ (R05712, EC 1.7.2.2). Catalysed by nitrite reductase (cytochrome c-552): nrfA (FMIA91_21620); cytochrome c nitrite reductase small subunit: FMIA91_21630.

Name of this pathway: Nitrogen cycle - Fidelibacter multiformis
KEGG pathway fml01310
Class: Pathway map
